One subsystem of AraGEM3 (AsaLap/PlantGEMs), a genome-scale metabolic model of Arabidopsis thaliana: 28 reactions and 23 genes.

1. glycerophosphoryl diester phosphodiesterase family protein, EC 3.1.4.2
   sn-glycero-3-Phosphocholine + H2O_c => Choline + sn-Glycerol 3-phosphate  (cytosol)

2. ATP:choline phosphotransferase, EC 2.7.1.32
   ATP_c + Choline <=> ADP_c + Choline phosphate  (cytosol)

3. CTP:choline-phosphate cytidylyltransferase, EC 2.7.7.15
   CTP_c + Choline phosphate => Pyrophosphate_c + CDP-choline  (cytosol)
   Genes: CCT1

4. diacylglycerol cholinephosphotransferase, EC 2.7.8.2
   CDP-choline + 1,2-Diacyl-sn-glycerol => CMP + Phosphatidylcholine  (cytosol)

5. phospholipase D alpha 2 / PLD alpha 2 (PLDALPHA2) (PLD2) / choline phosphatase 2, EC 3.1.4.4
   Phosphatidylcholine + H2O_c => Phosphatidate + Choline  (cytosol)
   Genes: PLDEPSILON or PLDBETA1 or PLDP2 or PLDALPHA1 or PLDGAMMA3 or PLDGAMMA1 or PLDALPHA3

6. phosphatidate cytidylyltransferase / CDP-diglyceride synthetase (CDS1), EC 2.7.7.41
   CTP_c + Phosphatidate => Pyrophosphate_c + CDP-diacylglycerol  (cytosol)
   Genes: CDS1 or AT4G26770

7. phosphatidylglycerolphosphate synthase (PGS1), EC 2.7.8.5
   CDP-diacylglycerol + sn-Glycerol 3-phosphate => CMP + Phosphatidylglycerophosphate  (cytosol)
   Genes: PGP1 or PGPS2

8. Phosphatidylglycerophosphate phosphohydrolase, EC 3.1.3.27
   Phosphatidylglycerophosphate + H2O_c <=> Phosphatidylglycerol + Orthophosphate_c  (cytosol)

9. phosphatidate phosphatase, EC 3.1.3.4
   Phosphatidate + H2O_c <=> 1,2-Diacyl-sn-glycerol + Orthophosphate_c  (cytosol)

10. aminoalcoholphosphotransferase (AAPT1), EC 2.7.8.1
   CDP-ethanolamine + 1,2-Diacyl-sn-glycerol => CMP + Phosphatidylethanolamine  (cytosol)
   Genes: AAPT1

11. phospholipase D alpha 2 / PLD alpha 2 (PLDALPHA2) (PLD2) / choline phosphatase 2, EC 3.1.4.4
   Phosphatidylethanolamine + H2O_c => Ethanolamine + Phosphatidate  (cytosol)
   Genes: PLDEPSILON or PLDBETA1 or PLDP2 or PLDALPHA1 or PLDGAMMA3 or PLDGAMMA1 or PLDALPHA3

12. ATP:ethanolamine O-phosphotransferase, EC 2.7.1.82
   ATP_c + Ethanolamine => ADP_c + Ethanolamine phosphate  (cytosol)

13. phosphoethanolamine N-methyltransferase 2, putative (NMT2), EC 2.1.1.103
   S-Adenosyl-L-methionine + Ethanolamine phosphate => S-Adenosyl-L-homocysteine + N-Methylethanolamine phosphate  (cytosol)

14. phosphoethanolamine N-methyltransferase 2, putative (NMT2), EC 2.1.1.103
   S-Adenosyl-L-methionine + N-Methylethanolamine phosphate => S-Adenosyl-L-homocysteine + Phosphodimethylethanolamine  (cytosol)

15. phosphoethanolamine N-methyltransferase 2, putative (NMT2), EC 2.1.1.103
   S-Adenosyl-L-methionine + Phosphodimethylethanolamine => S-Adenosyl-L-homocysteine + Choline phosphate  (cytosol)

16. ethanolamine-phosphate cytidylyltransferase, putative / phosphorylethanolamine transferase, putative / CTP:phosphoethanolamine cytidylyltransferase, putative, EC 2.7.7.14
   CTP_c + Ethanolamine phosphate => Pyrophosphate_c + CDP-ethanolamine  (cytosol)
   Genes: PECT1

17. phosphatidyl serine synthase family protein
   Phosphatidylethanolamine + L-Serine_c => Phosphatidylserine + Ethanolamine  (cytosol)

18. phosphatidylserine decarboxylase, EC 4.1.1.65
   Phosphatidylserine => Phosphatidylethanolamine + CO2_c  (cytosol)
   Genes: PSD1

19. diacylglycerol kinase (ATDGK1), EC 2.7.1.107
   ATP_c + 1,2-Diacyl-sn-glycerol => ADP_c + Phosphatidate  (cytosol)
   Genes: DGK1 or DGK2

20. CDP-diacylglycerol--inositol 3-phosphatidyltransferase / phosphatidylinositol synthase (PIS1), EC 2.7.8.11
   CDP-diacylglycerol + myo-Inositol => CMP + 1-Phosphatidyl-D-myo-inositol  (cytosol)
   Genes: PIS1 or PIS2

21. phosphatidylserine synthase 1, EC 2.7.8.-
   Phosphatidylcholine + L-Serine_c => Phosphatidylserine + Choline  (cytosol)

22. dihydroxyacetone 3-phosphate reductase (dhaprd), EC 1.1.1.94
   sn-Glycerol 3-phosphate + NAD+ <=> Glycerone phosphate_c + NADH + H+_c  (cytosol)

23. glycerol-3-phosphate dehydrogenase, putative, EC 1.1.99.5
   sn-Glycerol 3-phosphate + FAD <=> Glycerone phosphate_c + FADH2  (cytosol)
   Genes: SDP6

24. short-chain dehydrogenase/reductase family protein, EC 1.1.1.101
   Acylglycerone phosphate + NADPH + H+_c => 1-Acyl-sn-glycerol 3-phosphate + NADP+  (cytosol)
   Genes: AT5G10050

25. phospholipid/glycerol acyltransferase family protein, EC 2.3.1.51
   1-Acyl-sn-glycerol 3-phosphate + Acyl-CoA => Phosphatidate + CoA_c  (cytosol)
   Genes: ATS2

26. glycerol-3-phosphate acyltransferase, chloroplast (ATS1), EC 2.3.1.15
   sn-Glycerol 3-phosphate + Acyl-CoA => 1-Acyl-sn-glycerol 3-phosphate + CoA_c  (cytosol)

27. branched chain alpha-keto acid dehydrogenase E2 subunit (din3), EC 2.3.1.-
   sn-Glycerol 3-phosphate + Acyl-CoA => 2-Acyl-sn-glycerol 3-phosphate + CoA_c  (cytosol)
   Genes: CTF7

28. glycerophosphoryl diester phosphodiesterase family protein, EC 3.1.4.2
   sn-glycero-3-Phosphoethanolamine + H2O_c => Ethanolamine + sn-Glycerol 3-phosphate  (cytosol)

Genes: SDP6, PLDEPSILON, PLDBETA1, PLDP2, PLDALPHA1, PLDGAMMA3, PLDGAMMA1, PLDALPHA3, CDS1, AT4G26770, PGP1, PGPS2, PIS1, PIS2, PECT1, PSD1, AAPT1, DGK1, DGK2, ATS2, AT5G10050, CTF7, CCT1

Subsystem: Glycerophospholipid metabolism